A KEGG organism pathway
Organism: Burkholderia oklahomensis C6786 (Prokaryotes > Bacteria > Betaproteobacteria > Burkholderia)
Genes are placed on KEGG's reference pathway by orthology. The organism may not use every step.

## Reaction sequence 1
Step 1: 5-Phospho-alpha-D-ribose 1-diphosphate <=> 1-(5-Phospho-D-ribosyl)-ATP. 1-(5-Phospho-D-ribosyl)-ATP + Diphosphate <=> ATP + 5-Phospho-alpha-D-ribose 1-diphosphate (R01071, EC 2.4.2.17). Catalysed by ATP phosphoribosyltransferase: hisG (BG90_1878); ATP phosphoribosyltransferase regulatory subunit: hisZ (BG90_3228).
Step 2: 1-(5-Phospho-D-ribosyl)-ATP => Phosphoribosyl-AMP. 1-(5-Phospho-D-ribosyl)-ATP + H2O <=> Phosphoribosyl-AMP + Diphosphate (R04035, EC 3.6.1.31). Catalysed by phosphoribosyl-ATP pyrophosphohydrolase: hisE (BG90_1887).
Step 3: Phosphoribosyl-AMP => 5-(5-Phospho-D-ribosylaminoformimino)-1-(5-phosphoribosyl)-imidazole-4-carboxamide. Phosphoribosyl-AMP + H2O <=> 5-(5-Phospho-D-ribosylaminoformimino)-1-(5-phosphoribosyl)-imidazole-4-carboxamide (R04037, EC 3.5.4.19). Catalysed by phosphoribosyl-AMP cyclohydrolase: BG90_1886.
Step 4: 5-(5-Phospho-D-ribosylaminoformimino)-1-(5-phosphoribosyl)-imidazole-4-carboxamide <=> N-(5'-Phospho-D-1'-ribulosylformimino)-5-amino-1-(5''-phospho-D-ribosyl)-4-imidazolecarboxamide (R04640, EC 5.3.1.16). Catalysed by phosphoribosylformimino-5-aminoimidazole carboxamide ribotide isomerase: hisA (BG90_1884).
Step 5: N-(5'-Phospho-D-1'-ribulosylformimino)-5-amino-1-(5''-phospho-D-ribosyl)-4-imidazolecarboxamide => D-erythro-1-(Imidazol-4-yl)glycerol 3-phosphate. N-(5'-Phospho-D-1'-ribulosylformimino)-5-amino-1-(5''-phospho-D-ribosyl)-4-imidazolecarboxamide + L-Glutamine <=> D-erythro-1-(Imidazol-4-yl)glycerol 3-phosphate + 1-(5'-Phosphoribosyl)-5-amino-4-imidazolecarboxamide + L-Glutamate (R04558, EC 4.3.2.10). Catalysed by imidazole glycerol-phosphate synthase subunit HisF: hisF (BG90_1885); imidazole glycerol-phosphate synthase subunit HisH: hisH (BG90_1883).
Step 6: D-erythro-1-(Imidazol-4-yl)glycerol 3-phosphate => 3-(Imidazol-4-yl)-2-oxopropyl phosphate. D-erythro-1-(Imidazol-4-yl)glycerol 3-phosphate <=> 3-(Imidazol-4-yl)-2-oxopropyl phosphate + H2O (R03457, EC 4.2.1.19). Catalysed by imidazoleglycerol-phosphate dehydratase: BG90_1881.
Step 7: 3-(Imidazol-4-yl)-2-oxopropyl phosphate <=> L-Histidinol phosphate. L-Histidinol phosphate + 2-Oxoglutarate <=> 3-(Imidazol-4-yl)-2-oxopropyl phosphate + L-Glutamate (R03243, EC 2.6.1.9). Catalysed by histidinol-phosphate aminotransferase: hisC (BG90_1068), hisC (BG90_1880), BG90_5360, BG90_70.
Step 8: L-Histidinol phosphate => L-Histidinol. L-Histidinol phosphate + H2O <=> L-Histidinol + Orthophosphate (R03013, EC 3.1.3.15). Catalysed by histidinol-phosphatase: BG90_2242.
Step 9: L-Histidinol => L-Histidinal. L-Histidinol + NAD+ <=> L-Histidinal + NADH + H+ (R03012, EC 1.1.1.23). Catalysed by histidinol dehydrogenase: hisD (BG90_1879).
Step 10: L-Histidinal => L-Histidine. L-Histidinal + H2O + NAD+ <=> L-Histidine + NADH + H+ (R01163, EC 1.1.1.23). Catalysed by histidinol dehydrogenase: hisD.

## Reaction sequence 2
Step 1: L-Histidine => Urocanate. L-Histidine <=> Urocanate + Ammonia (R01168, EC 4.3.1.3). Catalysed by histidine ammonia-lyase: hutH (BG90_2753), BG90_4202.
Step 2: Urocanate => 4-Imidazolone-5-propanoate. 4-Imidazolone-5-propanoate <=> Urocanate + H2O (R02914, EC 4.2.1.49). Catalysed by urocanate hydratase: hutU (BG90_2755).
Step 3: 4-Imidazolone-5-propanoate => N-Formimino-L-glutamate. 4-Imidazolone-5-propanoate + H2O <=> N-Formimino-L-glutamate (R02288, EC 3.5.2.7). Catalysed by imidazolonepropionase: hutI (BG90_2757).
Step 4: N-Formimino-L-glutamate => N-Formyl-L-glutamate. N-Formimino-L-glutamate + H2O <=> N-Formyl-L-glutamate + Ammonia (R02286, EC 3.5.3.13). Catalysed by formimidoylglutamate deiminase: hutF (BG90_2758).
Step 5: N-Formyl-L-glutamate => L-Glutamate. N-Formyl-L-glutamate + H2O <=> Formate + L-Glutamate (R00525, EC 3.5.1.68). Catalysed by N-formylglutamate deformylase: hutG (BG90_2759).
  Alternative to steps 4-5: N-Formimino-L-glutamate => L-Glutamate. N-Formimino-L-glutamate + H2O <=> L-Glutamate + Formamide (R02285, EC 3.5.3.8). Catalysed by formiminoglutamase: hutG (BG90_4263).

## Further reactions
  L-Glutamate + L-Cysteine => gamma-L-Glutamyl-L-cysteine. ATP + L-Glutamate + L-Cysteine <=> ADP + Orthophosphate + gamma-L-Glutamyl-L-cysteine (R00894, EC 6.3.2.2). Catalysed by glutamate---cysteine ligase: gshA (BG90_1151), gshA (BG90_1484).
  L-Histidine => Hercynine. L-Histidine + 3 S-Adenosyl-L-methionine + H+ <=> Hercynine + 3 S-Adenosyl-L-homocysteine (R01169, EC 2.1.1.44). Catalysed by L-histidine Nalpha-methyltransferase: egtD (BG90_5787).
  Imidazole-4-acetaldehyde => Imidazole-4-acetate. Imidazole-4-acetaldehyde + NAD+ + H2O <=> Imidazole-4-acetate + NADH + H+ (R04065, EC 1.2.1.3). Catalysed by aldehyde dehydrogenase (NAD+): BG90_3256, BG90_572.

This pathway is Histidine metabolism - Burkholderia oklahomensis C6786.
KEGG pathway boc00340
Class: Metabolism > Amino acid metabolism

## Modules complete in this genome
  Histidine biosynthesis, PRPP => histidine (M00026)
  Histidine degradation, histidine => N-formiminoglutamate => glutamate (M00045)
